Lactobacillus acidipiscis DSM 15836 (Tjmoutinho/Lactobacillus): Glutathione metabolism
Organism: Ligilactobacillus acidipiscis DSM 15836
4 reactions and 8 genes.
The model file names no subsystems; reactions are grouped by the subsystem or pathway that their identifiers have in BiGG, VMH, KEGG or MetaCyc, so a group may be only a fragment of its pathway.

1. L-cysteinylglycine dipeptidase, EC 3.4.11.1, 3.4.11.2, 3.4.11.23
   H2O + Cys-Gly <=> Glycine + L-Cysteine  (cytosol)
   Genes: (1423716_._3_._peg_._1055 or 1423716_._3_._peg_._2254) or (1423716_._3_._peg_._1405 or 1423716_._3_._peg_._1406)

2. glutathione gamma-glutamylaminopeptidase, EC 2.3.2.2, 3.4.19.13
   L-Glutamate + Cys-Gly => H2O + GSH  (cytosol)

3. Glutathione:hydrogen-peroxide oxidoreductase, EC 1.11.1.9
   H2O2 + 2 GSH => 2 H2O + Oxidized glutathione  (cytosol)
   Genes: (1423716_._3_._peg_._1705 or 1423716_._3_._peg_._1895 or 1423716_._3_._peg_._2409) or (1423716_._3_._peg_._1705 or 1423716_._3_._peg_._1895 or 1423716_._3_._peg_._2409)

4. Thiosulfate:thiol sulfurtransferase, EC 2.8.1.3
   2 GSH + H2S2O3 <=> H+ + Sulfite + Oxidized glutathione + H2S  (cytosol)
   Genes: 1423716_._3_._peg_._171

Genes: 1423716_._3_._peg_._1055, 1423716_._3_._peg_._2254, 1423716_._3_._peg_._1405, 1423716_._3_._peg_._1406, 1423716_._3_._peg_._1705, 1423716_._3_._peg_._1895, 1423716_._3_._peg_._2409, 1423716_._3_._peg_._171